One subsystem of Hyphomicrobium-nitrativorans (paromita98/RECONSTRUCTION-OF-GENOME-SCALE-METABOLIC-MODEL), a genome-scale metabolic model of Hyphomicrobium nitrativorans: 23 reactions and 7 genes.

- 2-Phospho-D-glycerate <-> H2O + Phosphoenolpyruvate in the cytosol. 2-phospho-D-glycerate hydro-lyase (phosphoenolpyruvate-forming) (EC 4.2.1.11), encoded by NC_022997_1_2272769_2274040.
- H+ + ADP + Phosphoenolpyruvate -> Pyruvate + ATP in the cytosol. ATP:pyruvate 2-O-phosphotransferase (EC 2.7.1.40), encoded by NC_022997_1_3189055_3190452.
- H+ + Phosphoenolpyruvate + GDP -> Pyruvate + GTP in the cytosol. GTP:pyruvate 2-O-phosphotransferase (EC 2.7.1.40), encoded by NC_022997_1_3189055_3190452.
- H+ + Phosphoenolpyruvate + CDP -> Pyruvate + CTP in the cytosol. CTP:pyruvate 2-O-phosphotransferase (EC 2.7.1.40), encoded by NC_022997_1_3189055_3190452.
- H+ + UDP + Phosphoenolpyruvate -> Pyruvate + UTP in the cytosol. UTP:pyruvate 2-O-phosphotransferase (EC 2.7.1.40), encoded by NC_022997_1_3189055_3190452.
- H+ + Phosphoenolpyruvate + IDP -> Pyruvate + ITP in the cytosol. ITP:pyruvate 2-O-phosphotransferase (EC 2.7.1.40), encoded by NC_022997_1_3189055_3190452.
- H+ + Phosphoenolpyruvate + dADP -> Pyruvate + dATP in the cytosol. dATP:pyruvate 2-O-phosphotransferase (EC 2.7.1.40), encoded by NC_022997_1_3189055_3190452.
- H+ + Phosphoenolpyruvate + dGDP -> Pyruvate + dGTP in the cytosol. dGTP:pyruvate 2-O-phosphotransferase (EC 2.7.1.40), encoded by NC_022997_1_3189055_3190452.
- H+ + Phosphoenolpyruvate + NDP -> Pyruvate + NTP in the cytosol. NTP:pyruvate O2-phosphotransferase (EC 2.7.1.40), encoded by NC_022997_1_3189055_3190452.
- ATP + D-Fructose -> H+ + ADP + D-fructose-1-phosphate in the cytosol. ATP:D-fructose 1-phosphotransferase (EC 2.7.1.3), no gene assigned.
- D-fructose-1-phosphate <-> Glycerone-phosphate + D-Glyceraldehyde in the cytosol. D-Fructose 1-phosphate D-glyceraldehyde-3-phosphate-lyase (EC 4.1.2.13, 4.1.2.7), encoded by NC_022997_1_1747391_1746390.
- Glyceraldehyde3-phosphate <-> Glycerone-phosphate in the cytosol. D-glyceraldehyde-3-phosphate aldose-ketose-isomerase (EC 5.3.1.1), encoded by NC_022997_1_1734647_1733922.
- D-fructose-1,6-bisphosphate <-> Glycerone-phosphate + Glyceraldehyde3-phosphate in the cytosol. D-fructose-1,6-bisphosphate D-glyceraldehyde-3-phosphate-lyase (glycerone-phosphate-forming) (EC 4.1.2.13, 4.1.2.7), encoded by NC_022997_1_1747391_1746390.
- Sedoheptulose 1,7-bisphosphate <-> Glycerone-phosphate + D-Erythrose4-phosphate in the cytosol. Sedoheptulose 1,7-bisphosphate D-glyceraldehyde-3-phosphate-lyase (EC 4.1.2.13, 4.1.2.7), encoded by NC_022997_1_1747391_1746390.
- 1,6-di-O-phosphonato-beta-D-fructofuranose <-> Glycerone-phosphate + Glyceraldehyde3-phosphate in the cytosol. beta-D-fructose-1,6-bisphosphate D-glyceraldehyde-3-phosphate-lyase (glycerone-phosphate-forming) (EC 4.1.2.13, 4.1.2.7), encoded by NC_022997_1_1747391_1746390.
- Phosphate + NAD + Glyceraldehyde3-phosphate <-> H+ + NADH + 1,3-Bisphospho-D-glycerate in the cytosol. D-Glyceraldehyde-3-phosphate:NAD+ oxidoreductase(phosphorylating) (EC 1.2.1.12), encoded by NC_022997_1_1750877_1751878.
- ATP + 3-Phosphoglycerate <-> ADP + 1,3-Bisphospho-D-glycerate in the cytosol. ATP:3-phospho-D-glycerate 1-phosphotransferase (EC 2.7.2.3), encoded by NC_022997_1_2318606_2317434.
- ATP + D-Glyceraldehyde -> H+ + ADP + Glyceraldehyde3-phosphate in the cytosol. ATP:D-glyceraldehyde 3-phosphotransferase (EC 2.7.1.28), no gene assigned.
- H2O + DPG -> 2 H+ + Phosphate + 3-Phosphoglycerate in the cytosol. 2,3-bisphospho-D-glycerate 2-phosphohydrolase (EC 5.4.2.11, 3.1.3.13), encoded by NC_022997_1_428692_428093.
- 2-Phospho-D-glycerate <-> 3-Phosphoglycerate in the cytosol. 2-Phospho-D-glycerate 2,3-phosphomutase (EC 5.4.2.11, 3.1.3.13), encoded by NC_022997_1_428692_428093.
- ATP + Volemulose -> ADP + Sedoheptulose 1-phosphate in the cytosol. ATP:sedoheptulose 1-phosphotransferase (EC 2.7.1.3), no gene assigned.
- 3-Phospho-D-erythronate <-> H2O + Phosphoenol-4-deoxy-3-tetrulosonate in the cytosol. 3-Phospho-D-erythronate hydro-lyase (EC 4.2.1.11), encoded by NC_022997_1_2272769_2274040.
- ATP + beta-D-Sedoheptulose -> ADP + Sedoheptulose 1-phosphate in the cytosol. ATP:sedoheptulose 1-phosphotransferase (EC 2.7.1.3), no gene assigned.

Subsystem: PWY-8404